One subsystem of combined_model_with_databases_subs (diCenzo-Lab/011_2023_Soybean_FBA), a genome-scale metabolic model of an organism or community that the file does not name: 5 reactions and 17 genes.

- Shoot_MNXM2 + Shoot_MNXM360 -> Shoot_MNXM11 + Shoot_MNXM1 + Shoot_MNXM266 in the cytosol. Shoot R DCTP-PYROPHOSPHATASE-RXN c, encoded by Shoot_GN7V-66866 or Shoot_GN7V-48490 or Shoot_GN7V-50999 or Shoot_GN7V-53381 or Shoot_GN7V-57829 or Shoot_GN7V-58275 or Shoot_GN7V-60236 or Shoot_GN7V-61116.
- Shoot_MNXM1 + Shoot_MNXM266 + Shoot_MNXM2 -> Shoot_MNXM15 + Shoot_MNXM234 in the cytosol. Shoot R DCMP-DEAMINASE-RXN c, encoded by Shoot_GN7V-48991 or Shoot_GN7V-53292.
- Shoot_MNXM266 + Shoot_MNXM3 <-> Shoot_MNXM411 + Shoot_MNXM7 in the cytosol. Shoot R RXN-7913 c, encoded by Shoot_GN7V-54701 or Shoot_GN7V-57850.
- Root_MNXM2 + Root_MNXM31 -> Root_MNXM338 + Root_MNXM9 in the cytosol. Root R RXN-14026 c, encoded by Root_GN7V-52353.
- Root_MNXM1 + Root_MNXM2 + Root_MNXM338 -> Root_MNXM15 + Root_MNXM288 in the cytosol. Root R CYTIDEAM2-RXN c, encoded by Root_GN7V-43648 or Root_GN7V-53945 or Root_GN7V-59444 or Root_GN7V-61024.

Genes: Shoot_GN7V-48991, Shoot_GN7V-53292, Shoot_GN7V-66866, Shoot_GN7V-48490, Shoot_GN7V-50999, Shoot_GN7V-53381, Shoot_GN7V-57829, Shoot_GN7V-58275, Shoot_GN7V-60236, Shoot_GN7V-61116, Shoot_GN7V-54701, Shoot_GN7V-57850, Root_GN7V-43648, Root_GN7V-53945, Root_GN7V-59444, Root_GN7V-61024, Root_GN7V-52353

Subsystem: Pyrimidine metabolism rn01100 Metabolic pathways rn01232 Nucleotide metabolism